AGORA2 Escherichia coli FRIK1990: Urea cycle
Organism: Escherichia coli FRIK1990
9 reactions and 19 genes.

1. N-acetylglutamate synthase, EC 2.3.1.1
   Acetyl-CoA + L-glutamate => N-acetyl-L-glutamate(2-) + CoA + H+  (cytosol)
   Genes: 1005478.3.3472_1.peg

2. Acetylornithine deacetylase, reversible, EC 3.5.1.14, 3.5.1.16
   N(2)-acetyl-L-ornithine + H2O <=> Acetate + Ornithine  (cytosol)
   Genes: 1005478.3.1767.peg or 1005478.3.2254_10.peg or 1005478.3.3304.peg or 1005478.3.4017.peg

3. Glycine Amidinotransferase, Cytosolic, EC 2.1.4.1
   L-arginine + Glycine <=> guanidinoacetic acid + Ornithine  (cytosol)
   Genes: ECFRIK1990_RS04855 or ECFRIK1990_RS28325 or ECFRIK1990_RS25820 or ECFRIK1990_RS17585

4. ornithine carbamoyltransferase, EC 2.1.3.3
   Carbamoyl phosphate + Ornithine <=> L-citrulline + H+ + phosphate  (cytosol)
   Genes: 1005478.3.5020_21.peg

5. Ornithine Decarboxylase, EC 4.1.1.17
   H+ + Ornithine => CO2 + Putrescine  (cytosol)
   Genes: (ECFRIK1990_RS03765 or WP_000839815.1 or WP_001292415.1 or ECFRIK1990_RS20290) or (ECFRIK1990_RS19510 or WP_001120698.1)

6. Spermidine Synthase, EC 2.5.1.16
   S-Adenosylmethioninamine + Putrescine => 5-Methylthioadenosine + H+ + Spermidine  (cytosol)
   Genes: ECFRIK1990_RS00525

7. N-acetyl-g-glutamyl-phosphate reductase, EC 1.2.1.38
   2-acetamido-5-oxopentanoate + NADP+ + phosphate <=> N-acetyl-L-gamma-glutamyl phosphate(3-) + H+ + NADPH  (cytosol)
   Genes: 1005478.3.4703.peg

8. L-Glutamate 5-Semialdehyde Dehydratase (Spontaneous)
   L-Glutamate 5-semialdehyde => 1-Pyrroline-5-carboxylate + H2O + H+  (cytosol)

9. L-Glutamine:Pyruvate Aminotransferase, EC 2.6.1.15
   L-glutamine + Pyruvate => 2-oxoglutaramate + L-alanine  (cytosol)
   Genes: WP_000069223.1